355277.4.JB197 (O2U/Lepto-Gluc-Metab): Nitrogen metabolism
Organism: an organism or community that the file does not name
9 reactions and 14 genes.
The model file names no subsystems; reactions are grouped by the subsystem or pathway that their identifiers have in BiGG, VMH, KEGG or MetaCyc, so a group may be only a fragment of its pathway.
The model names genes by KEGG entries, such as lbj:LBJ_1721. These are probably homologs, not this organism's own genes.

1. ethylnitronate:oxygen 2-oxidoreductase (nitrite-forming), EC 1.13.12.16
   Ethylnitronate + FMNH2 + O2 + H+ ⇌ FMN + Nitrite + H2O + Acetaldehyde  (cytosol)
   Genes: lbj:LBJ_1721 or abut:Ami103574_14870

2. Nitrite Reductase (No-Forming), EC 1.7.2.1
   H+ + Nitrite + Cytochrome c2+ ⇌ NO + H2O + Cytochrome c3+  (cytosol)
   Genes: tos:Theos_1053 or lbj:LBJ_1103

3. ammonia:ferricytochrome-c oxidoreductase, EC 1.7.2.2
   2 H2O + NH3 + 6 Cytochrome c3+ ⇌ 7 H+ + Nitrite + 6 Cytochrome c2+  (cytosol)
   Genes: fcl:A4G17_00490

4. Nitric-Oxide:Oxidized Azurin Oxidoreductase, EC 1.7.2.1
   Oxidized azurin + H2O + NO ⇌ Reduced azurin + H+ + Nitrite  (cytosol)
   Genes: tos:Theos_1053 or lbj:LBJ_1103

5. ammonium-hydroxide:NADP+ oxidoreductase, EC 1.7.1.4
   3 NADH + 4 H+ + Nitrite → NH4OH + H2O + 3 NAD  (cytosol)
   Genes: tim:GMBLW1_29770

6. Hydroxylamine Reductase (Nadh), EC 1.7.1.10, 1.7.99.1
   Hydroxylamine + NADH + 2 H+ → H2O + NAD + NH3  (cytosol)
   Genes: cle:Clole_1194

7. reduced ferredoxin:dinitrogen oxidoreductase (ATP-hydrolysing), EC 1.18.6.1
   N2 + 8 Reducedferredoxin + 16 H2O + 16 ATP ⇌ 8 Oxidizedferredoxin + 16 ADP + 16 Phosphate + 2 NH3 + 6 H+ + H2  (cytosol)
   Genes: mmt:Metme_1460 or ceu:A7L45_06245 or metf:CFE53_03355

8. ATP:carbamate phosphotransferase, EC 2.7.2.2
   Carbamate + ATP ⇌ ADP + Carbamoylphosphate  (cytosol)
   Genes: lbj:LBJ_2119 or haxi:HAALTHF_04080n or ctc:CTC_01706 or lbj:LBJ_0774

9. Nitrite Reductase (Nad(P)H), EC 1.7.1.4
   2 H2O + 3 NADP + NH3 → 3 NADPH + 4 H+ + Nitrite  (cytosol)